AGORA2 Salmonella enterica subsp enterica serovar Enteritidis str CHS44: Zeatin biosynthesis
Organism: Salmonella enterica subsp enterica serovar Enteritidis str CHS44
3 reactions and 3 genes.

- ATP + Dimethylallyl diphosphate + H+ <-> Isopentenyladenosine-5-triphosphate + Diphosphate in the cytosol. 2-Isopentenyl-diphosphate:ATP delta2-isopentenyltransferase, encoded by SEECHS44_RS25465 or WP_000764713.1.
- O-Acetyl-L-serine + trans-Zeatin <-> Acetate + H+ + Lupinate in the cytosol. O-Acetyl-L-serine acetate-lyase (adding N6-substituted adenine), encoded by WP_001109233.1.
- ADP + Dimethylallyl diphosphate + H+ <-> Isopnetenyladenosine-5-diphosphate + Diphosphate in the cytosol. 2-Isopentenyl-diphosphate:ADP delta2-isopentenyltransferase, encoded by SEECHS44_RS25465 or WP_000764713.1.

Genes: SEECHS44_RS25465, WP_000764713.1, WP_001109233.1